487.517 (emmamglass/PATHGENN): Chlorocyclohexane and chlorobenzene degradation
Organism: Neisseria meningitidis
5 reactions and 2 genes.
The model file names no subsystems; reactions are grouped by the subsystem or pathway that their identifiers have in BiGG, VMH, KEGG or MetaCyc, so a group may be only a fragment of its pathway.
The model names genes by KEGG entries, such as aua:M673_10040. These are probably homologs, not this organism's own genes.

reaction | equation | compartment | EC | gene rule | PMID
rxn38509_c: 4-carboxymethylenebut-2-en-4-olide lactonohydrolase | trans-4-Carboxymethylenebut-2-en-4-olide + H2O ⇌ Maleylacetate + H+ | cytosol | 3.1.1.45 | aua:M673_10040 or xba:C7S18_18470 | -
rxn38059_c: 4-Carboxymethylenebut-2-en-4-olide lactonohydrolase | 4-Carboxymethylenebut-2-en-4-olide + H2O ⇌ H+ + Maleylacetate | cytosol | 3.1.1.45 | aua:M673_10040 or xba:C7S18_18470 | -
rxn04650_c: 4-carboxymethylenebut-2-en-4-olide lactonohydrolase | 2,5-Dichloro-carboxymethylenebut-2-en-4-olide + H2O → 2,5-Dichloro-4-oxohex-2-enedioate + H+ | cytosol | 3.1.1.45 | aua:M673_10040 or xba:C7S18_18470 | -
rxn15998_c: 2,3,5-trichlorodienelactone lactonohydrolase | 2,3,5-Trichlorodienelactone + H2O → 2,3,5-Trichloromaleylacetate + H+ | cytosol | 3.1.1.45 | aua:M673_10040 or xba:C7S18_18470 | -
rxn03800_c: Protoanemonin lactonohydrolase | Protoanemonin + H2O ⇌ cis-Acetylacrylate + H+ | cytosol | 3.1.1.45 | aua:M673_10040 or xba:C7S18_18470 | -